AGORA 1.03 Dysgonomonas gadei ATCC BAA-286: Fatty acid oxidation
Organism: Dysgonomonas gadei ATCC BAA-286
3 reactions and 8 genes.

reaction | equation | compartment | EC | gene rule | PMID
ACCOAC: Acetyl Coenzyme A Carboxylase | Acetyl-CoA + ATP + Bicarbonate → ADP + proton + Malonyl-CoA + hydrogenphosphate | cytosol | 6.4.1.2 | g.3127.peg.1702 | -
MCOATA: Malonyl Coenzyme A-Acp Transacylase | acyl carrier protein + Malonyl-CoA ⇌ Coenzyme A + Malonyl-[acyl-carrier protein] | cytosol | 2.3.1.-, 2.3.1.0, 2.3.1.39 | g.3127.peg.1613 | -
ACOATA: Acetyl Coenzyme A Acp Transacylase | acyl carrier protein + Acetyl-CoA ⇌ Acetyl-ACP + Coenzyme A | cytosol | 2.3.1.-, 2.3.1.179, 2.3.1.180 | (g.3127.peg.115 or g.3127.peg.3701 or g.3127.peg.2493) and (g.3127.peg.3757 or g.3127.peg.14 or g.3127.peg.3091) | -